Phosphate metabolism | Glycerolipid and Glycerophospholipid Metabolism in Bacteria in an organism or community that the file does not name
Subsystem of iLca12A_640 (Fxe/biomodels), a genome-scale metabolic model of an organism or community that the file does not name. It holds 16 reactions and 1 gene.

1. 1-tetradecanoyl-sn-glycerol 3-phosphate O-acyltransferase (n-C12:0), EC 2.3.1.51
   Dodecanoyl-ACP + 1-dodecanoyl-sn-glycerol 3-phosphate -> ACP + 1,2-didodecanoyl-sn-glycerol 3-phosphate  (cytoplasm)
   Genes: peg1373

2. 1-tetradecanoyl-sn-glycerol 3-phosphate O-acyltransferase (n-C14:0), EC 2.3.1.51
   Myristoyl-ACP + 1-tetradecanoyl-sn-glycerol 3-phosphate -> ACP + 1,2-ditetradecanoyl-sn-glycerol 3-phosphate  (cytoplasm)
   Genes: peg1373

3. 1-tetradec-7-enoyl-sn-glycerol 3-phosphate O-acyltransferase (n-C14:1), EC 2.3.1.51
   Tetradecenoyl-ACP + 1-tetradec-7-enoyl-sn-glycerol 3-phosphate -> ACP + 1,2-ditetradec-7-enoyl-sn-glycerol 3-phosphate  (cytoplasm)
   Genes: peg1373

4. 1-hexadecanoyl-sn-glycerol 3-phosphate O-acyltransferase (n-C16:0), EC 2.3.1.51
   Palmitoyl-ACP + 1-hexadecanoyl-sn-glycerol 3-phosphate -> ACP + 1,2-dihexadecanoyl-sn-glycerol 3-phosphate  (cytoplasm)
   Genes: peg1373

5. 1-hexadec-7-enoyl-sn-glycerol 3-phosphate O-acyltransferase (n-C16:1), EC 2.3.1.51
   Hexadecenoyl-ACP + 1-hexadec-9-enoyl-sn-glycerol 3-phosphate -> ACP + 1,2-dihexadec-9-enoyl-sn-glycerol 3-phosphate  (cytoplasm)
   Genes: peg1373

6. 1-octadecanoyl-sn-glycerol 3-phosphate O-acyltransferase (n-C18:0), EC 2.3.1.51
   Octadecanoyl-ACP + 1-octadecanoyl-sn-glycerol 3-phosphate -> ACP + 1,2-dioctadecanoyl-sn-glycerol 3-phosphate  (cytoplasm)
   Genes: peg1373

7. 1-octadec-7-enoyl-sn-glycerol 3-phosphate O-acyltransferase (n-C18:1), EC 2.3.1.51
   Octadecenoyl-ACP + 1-octadec-11-enoyl-sn-glycerol 3-phosphate -> ACP + 1,2-dioctadec-11-enoyl-sn-glycerol 3-phosphate  (cytoplasm)
   Genes: peg1373

8. palmitoyl-1-acylglycerol-3-phosphate O-acyltransferase, EC 2.3.1.51
   Palmitoyl-CoA + 1-hexadecanoyl-sn-glycerol 3-phosphate -> CoA + 1,2-dihexadecanoyl-sn-glycerol 3-phosphate  (cytoplasm)
   Genes: peg1373

9. myristoyl-1-acylglycerol-3-phosphate O-acyltransferase, EC 2.3.1.51
   Myristoyl-CoA + 1-tetradecanoyl-sn-glycerol 3-phosphate -> CoA + 1,2-ditetradecanoyl-sn-glycerol 3-phosphate  (cytoplasm)
   Genes: peg1373

10. stearoyl-1-acylglycerol-3-phosphate O-acyltransferase, EC 2.3.1.51
   strcoa + 1-octadecanoyl-sn-glycerol 3-phosphate -> CoA + 1,2-dioctadecanoyl-sn-glycerol 3-phosphate  (cytoplasm)
   Genes: peg1373

11. isoheptadecanoyl-1-acylglycerol-3-phosphate O-acyltransferase, EC 2.3.1.51
   fa11coa + 1-isoheptadecanoyl-sn-glycerol 3-phosphate -> CoA + 1,2-diisoheptadecanoyl-sn-glycerol 3-phosphate  (cytoplasm)
   Genes: peg1373

12. anteisoheptadecanoyl-1-acylglycerol-3-phosphate O-acyltransferase, EC 2.3.1.51
   fa12coa + 1-anteisoheptadecanoyl-sn-glycerol 3-phosphate -> CoA + 1,2-dianteisoheptadecanoyl-sn-glycerol 3-phosphate  (cytoplasm)
   Genes: peg1373

13. isotetradecanoyl-1-acylglycerol-3-phosphate O-acyltransferase, EC 2.3.1.51
   fa1coa + 1-isotetradecanoyl-sn-glycerol 3-phosphate -> CoA + 1,2-diisotetradecanoyl-sn-glycerol 3-phosphate  (cytoplasm)
   Genes: peg1373

14. isopentadecanoyl-1-acylglycerol-3-phosphate O-acyltransferase, EC 2.3.1.51
   fa3coa + 1-isopentadecanoyl-sn-glycerol 3-phosphate -> CoA + 1,2-diisopentadecanoyl-sn-glycerol 3-phosphate  (cytoplasm)
   Genes: peg1373

15. anteisopentadecanoyl-1-acylglycerol-3-phosphate O-acyltransferase, EC 2.3.1.51
   fa4coa + 1-anteisopentadecanoyl-sn-glycerol 3-phosphate -> CoA + 1,2-dianteisopentadecanoyl-sn-glycerol 3-phosphate  (cytoplasm)
   Genes: peg1373

16. isohexadecanoyl-1-acylglycerol-3-phosphate O-acyltransferase, EC 2.3.1.51
   fa6coa + 1-isohexadecanoyl-sn-glycerol 3-phosphate -> CoA + 1,2-diisohexadecanoyl-sn-glycerol 3-phosphate  (cytoplasm)
   Genes: peg1373